# Butanoate metabolism - Yersinia pestis Antiqua (biovar Antiqua)
KEGG pathway ypa00650
Organism: Yersinia pestis Antiqua (biovar Antiqua) (Prokaryotes > Bacteria > Enterobacteria > Yersinia)
Derived from the reference map by orthology, which does not show that the pathway is active here.
Class: Metabolism > Carbohydrate metabolism

## GABA (gamma-Aminobutyrate) shunt (module M00027, partly present)
Step 1: L-Glutamate => 4-Aminobutanoate. Reaction R00261. No gene is listed for this step.
Step 2: 4-Aminobutanoate <=> Succinate semialdehyde. 4-Aminobutanoate + 2-Oxoglutarate <=> Succinate semialdehyde + L-Glutamate (R01648, EC 2.6.1.19). Catalysed by 4-aminobutyrate aminotransferase: YPA_2283.
Step 3: Succinate semialdehyde => Succinate. Succinate semialdehyde + NAD+ + H2O <=> Succinate + NADH + H+ (R00713, EC 1.2.1.16). Catalysed by succinate-semialdehyde dehydrogenase / glutarate-semialdehyde dehydrogenase: YPA_1008, YPA_3700. Alternatively: Succinate semialdehyde + NADP+ + H2O <=> Succinate + NADPH + H+ (R00714, EC 1.2.1.16, 1.2.1.79). Catalysed by succinate-semialdehyde dehydrogenase / glutarate-semialdehyde dehydrogenase: YPA_1008, YPA_3700.

## Further reactions
Acetoacetyl-CoA + Acetyl-CoA => (S)-3-Hydroxy-3-methylglutaryl-CoA. (S)-3-Hydroxy-3-methylglutaryl-CoA + CoA <=> Acetyl-CoA + H2O + Acetoacetyl-CoA (R01978, EC 2.3.3.10). Catalysed by hydroxymethylglutaryl-CoA synthase: YPA_0750.
Succinate <=> Fumarate. Quinone + Succinate <=> Hydroquinone + Fumarate (R02164, EC 1.3.5.1). Catalysed by succinate dehydrogenase flavoprotein subunit: YPA_0589; succinate dehydrogenase iron-sulfur subunit: YPA_0590; succinate dehydrogenase cytochrome b subunit: YPA_0587; succinate dehydrogenase membrane anchor subunit: YPA_0588; succinate dehydrogenase flavoprotein subunit: YPA_3923; succinate dehydrogenase iron-sulfur subunit: YPA_3924; succinate dehydrogenase subunit C: YPA_3925; succinate dehydrogenase subunit D: YPA_3926.
(R)-Malate <=> Pyruvate. (R)-Malate + NAD+ <=> Pyruvate + CO2 + NADH + H+ (R00215, EC 1.1.1.83). Catalysed by tartrate dehydrogenase/decarboxylase / D-malate dehydrogenase: YPA_1991.
Pyruvate => Acetyl-CoA. Acetyl-CoA + Formate <=> CoA + Pyruvate (R00212, EC 2.3.1.54). Catalysed by formate C-acetyltransferase: YPA_0674.
Pyruvate => (S)-2-Acetolactate. (S)-2-Acetolactate + CO2 <=> 2 Pyruvate (R00226, EC 2.2.1.6). Catalysed by acetolactate synthase I/II/III large subunit: YPA_0121, YPA_1642, YPA_3560; acetolactate synthase I/III small subunit: YPA_1643, YPA_3559; acetolactate synthase II small subunit: YPA_0122.
Pyruvate => Acetyl-CoA. 2 Reduced ferredoxin + Acetyl-CoA + CO2 + 2 H+ <=> 2 Oxidized ferredoxin + Pyruvate + CoA (R01196, EC 1.2.7.1). Catalysed by pyruvate-ferredoxin/flavodoxin oxidoreductase: YPA_1683.
Butanal => Butanoyl-CoA. Butanal + CoA + NAD+ <=> Butanoyl-CoA + NADH + H+ (R01172, EC 1.2.1.10). Catalysed by acetaldehyde dehydrogenase / alcohol dehydrogenase: YPA_1537.
Crotonoyl-CoA => Butanoyl-CoA. Butanoyl-CoA + NAD+ <=> Crotonoyl-CoA + NADH + H+ (R01171, EC 1.3.1.44). Catalysed by enoyl-[acyl-carrier protein] reductase / trans-2-enoyl-CoA reductase (NAD+): YPA_4149.
Crotonoyl-CoA <=> (S)-3-Hydroxybutanoyl-CoA. (S)-3-Hydroxybutanoyl-CoA <=> Crotonoyl-CoA + H2O (R03026, EC 4.2.1.17). Catalysed by 3-hydroxyacyl-CoA dehydrogenase / enoyl-CoA hydratase / 3-hydroxybutyryl-CoA epimerase: YPA_2097; 3-hydroxyacyl-CoA dehydrogenase / enoyl-CoA hydratase / 3-hydroxybutyryl-CoA epimerase / enoyl-CoA isomerase: YPA_3436.
(S)-3-Hydroxybutanoyl-CoA <=> Acetoacetyl-CoA. (S)-3-Hydroxybutanoyl-CoA + NAD+ <=> Acetoacetyl-CoA + NADH + H+ (R01975, EC 1.1.1.35). Catalysed by 3-hydroxyacyl-CoA dehydrogenase / enoyl-CoA hydratase / 3-hydroxybutyryl-CoA epimerase: YPA_2097; 3-hydroxyacyl-CoA dehydrogenase / enoyl-CoA hydratase / 3-hydroxybutyryl-CoA epimerase / enoyl-CoA isomerase: YPA_3436.
(S)-3-Hydroxybutanoyl-CoA <=> (R)-3-Hydroxybutanoyl-CoA (R03276, EC 5.1.2.3). Catalysed by 3-hydroxyacyl-CoA dehydrogenase / enoyl-CoA hydratase / 3-hydroxybutyryl-CoA epimerase: YPA_2097; 3-hydroxyacyl-CoA dehydrogenase / enoyl-CoA hydratase / 3-hydroxybutyryl-CoA epimerase / enoyl-CoA isomerase: YPA_3436.
